Glycolysis / Gluconeogenesis - Shewanella sp. H8
KEGG pathway sheh00010
Organism: Shewanella sp. H8 (Prokaryotes > Bacteria > other Gammaproteobacteria > Shewanella)
Projected from a reference pathway through KEGG orthologs, so not all of it need apply to this organism.
Class: Metabolism > Carbohydrate metabolism

Glycolysis is the process of converting glucose into pyruvate and generating small amounts of ATP (energy) and NADH (reducing power). It is a central pathway that produces important precursor metabolites: six-carbon compounds of glucose-6P and fructose-6P and three-carbon compounds of glycerone-P, glyceraldehyde-3P, glycerate-3P, phosphoenolpyruvate, and pyruvate. Acetyl-CoA, another important precursor metabolite, is produced by oxidative decarboxylation of pyruvate. When the enzyme genes of this pathway are examined in completely sequenced genomes, the reaction steps of three-carbon compounds from glycerone-P to pyruvate form a conserved core module, which is found in almost all organisms and which sometimes contains operon structures in bacterial genomes. Gluconeogenesis is a synthesis pathway of glucose from noncarbohydrate precursors. It is essentially a reversal of glycolysis with minor variations of alternative paths.

## Gluconeogenesis, oxaloacetate => fructose-6P (module M00003, complete in this genome)
1) Oxaloacetate => Phosphoenolpyruvate. ATP + Oxaloacetate <=> ADP + Phosphoenolpyruvate + CO2 (R00341, EC 4.1.1.49). Catalysed by phosphoenolpyruvate carboxykinase (ATP): ABIS04_18365.
2) Phosphoenolpyruvate <=> 2-Phospho-D-glycerate. 2-Phospho-D-glycerate <=> Phosphoenolpyruvate + H2O (R00658, EC 4.2.1.11). Catalysed by enolase 1/2/3: eno (ABIS04_07690), eno (ABIS04_13955).
3) 2-Phospho-D-glycerate <=> 3-Phospho-D-glycerate (R01518, EC 5.4.2.12). Catalysed by 2,3-bisphosphoglycerate-independent phosphoglycerate mutase: gpmM (ABIS04_18850).
4) 3-Phospho-D-glycerate <=> 3-Phospho-D-glyceroyl phosphate. ATP + 3-Phospho-D-glycerate <=> ADP + 3-Phospho-D-glyceroyl phosphate (R01512, EC 2.7.2.3). Catalysed by phosphoglycerate kinase: ABIS04_15485.
5) 3-Phospho-D-glyceroyl phosphate <=> D-Glyceraldehyde 3-phosphate. D-Glyceraldehyde 3-phosphate + Orthophosphate + NAD+ <=> 3-Phospho-D-glyceroyl phosphate + NADH + H+ (R01061, EC 1.2.1.12). Catalysed by glyceraldehyde 3-phosphate dehydrogenase (phosphorylating): ABIS04_09795, gap (ABIS04_09805).
6) D-Glyceraldehyde 3-phosphate <=> Glycerone phosphate (R01015, EC 5.3.1.1). Catalysed by triosephosphate isomerase (TIM): tpiA (ABIS04_14260).
7) Glycerone phosphate + D-Glyceraldehyde 3-phosphate <=> D-Fructose 1,6-bisphosphate. D-Fructose 1,6-bisphosphate <=> Glycerone phosphate + D-Glyceraldehyde 3-phosphate (R01068, EC 4.1.2.13). Catalysed by fructose-bisphosphate aldolase, class II: fba (ABIS04_15480).
8) D-Fructose 1,6-bisphosphate => D-Fructose 6-phosphate. D-Fructose 1,6-bisphosphate + H2O <=> D-Fructose 6-phosphate + Orthophosphate (R00762, EC 3.1.3.11). Catalysed by fructose-1,6-bisphosphatase I: ABIS04_02540.

## Pyruvate oxidation, pyruvate => acetyl-CoA (module M00307, complete in this genome)
1) Pyruvate + Thiamin diphosphate => 2-(alpha-Hydroxyethyl)thiamine diphosphate. Pyruvate + Thiamin diphosphate <=> 2-(alpha-Hydroxyethyl)thiamine diphosphate + CO2 (R00014, EC 1.2.4.1). Catalysed by pyruvate dehydrogenase E1 component: aceE (ABIS04_18135).
2) 2-(alpha-Hydroxyethyl)thiamine diphosphate + Enzyme N6-(lipoyl)lysine <=> [Dihydrolipoyllysine-residue acetyltransferase] S-acetyldihydrolipoyllysine + Thiamin diphosphate (R03270, EC 1.2.4.1). Catalysed by pyruvate dehydrogenase E1 component: aceE.
3) [Dihydrolipoyllysine-residue acetyltransferase] S-acetyldihydrolipoyllysine <=> Acetyl-CoA + Enzyme N6-(dihydrolipoyl)lysine. Acetyl-CoA + Enzyme N6-(dihydrolipoyl)lysine <=> CoA + [Dihydrolipoyllysine-residue acetyltransferase] S-acetyldihydrolipoyllysine (R02569, EC 2.3.1.12). Catalysed by pyruvate dehydrogenase E2 component (dihydrolipoyllysine-residue acetyltransferase): aceF (ABIS04_18130).
  Alternative to steps 1-3: Pyruvate => Acetyl-CoA. Pyruvate + CoA + NAD+ <=> Acetyl-CoA + CO2 + NADH + H+ (R00209, EC 1.2.1.104). Catalysed by pyruvate dehydrogenase E1 component: aceE; dihydrolipoyl dehydrogenase: lpdA (ABIS04_18125); pyruvate dehydrogenase E2 component (dihydrolipoyllysine-residue acetyltransferase): aceF.
4) Enzyme N6-(dihydrolipoyl)lysine <=> Enzyme N6-(lipoyl)lysine. Enzyme N6-(dihydrolipoyl)lysine + NAD+ <=> Enzyme N6-(lipoyl)lysine + NADH + H+ (R07618, EC 1.8.1.4). Catalysed by dihydrolipoyl dehydrogenase: lpdA.

## Glycolysis (Embden-Meyerhof pathway), glucose => pyruvate (module M00001, partly present)
1) alpha-D-Glucose => alpha-D-Glucose 6-phosphate. Reaction R01786 or R02189 or R09085. No gene is listed for this step.
2) alpha-D-Glucose 6-phosphate <=> D-Fructose 6-phosphate (R13199, EC 5.3.1.9). Catalysed by glucose-6-phosphate isomerase: pgi (ABIS04_04990).
3) D-Fructose 6-phosphate => D-Fructose 1,6-bisphosphate. Reaction R00756 or R05805. No gene is listed for this step.
4) D-Fructose 1,6-bisphosphate <=> Glycerone phosphate + D-Glyceraldehyde 3-phosphate. Reaction R01068 (fba), as in step 7 of module M00003.
5) Glycerone phosphate <=> D-Glyceraldehyde 3-phosphate. Reaction R01015 (tpiA), as in step 6 of module M00003.
6) D-Glyceraldehyde 3-phosphate <=> 3-Phospho-D-glyceroyl phosphate. Reaction R01061 (ABIS04_09795, gap), as in step 5 of module M00003.
7) 3-Phospho-D-glyceroyl phosphate <=> 3-Phospho-D-glycerate. Reaction R01512 (ABIS04_15485), as in step 4 of module M00003.
8) 3-Phospho-D-glycerate <=> 2-Phospho-D-glycerate. Reaction R01518 (gpmM), as in step 3 of module M00003.
9) 2-Phospho-D-glycerate <=> Phosphoenolpyruvate. Reaction R00658 (eno), as in step 2 of module M00003.
10) Phosphoenolpyruvate => Pyruvate. ATP + Pyruvate <=> ADP + Phosphoenolpyruvate (R00200, EC 2.7.1.40). Catalysed by pyruvate kinase: pyk (ABIS04_10035).

## Further reactions
  alpha-D-Glucose <=> beta-D-Glucose (R01602, EC 5.1.3.3). Catalysed by aldose 1-epimerase: ABIS04_17615.
  alpha-D-Glucose 6-phosphate <=> beta-D-Glucose 6-phosphate (R02739, EC 5.1.3.15, 5.3.1.9). Catalysed by glucose-6-phosphate 1-epimerase: ABIS04_10970; glucose-6-phosphate isomerase: pgi.
  alpha-D-Glucose 6-phosphate <=> beta-D-Fructose 6-phosphate (R02740, EC 5.3.1.9). Catalysed by glucose-6-phosphate isomerase: pgi.
  Pyruvate <=> Phosphoenolpyruvate. ATP + Pyruvate + H2O <=> AMP + Phosphoenolpyruvate + Orthophosphate (R00199, EC 2.7.9.2). Catalysed by pyruvate, water dikinase: ppsA (ABIS04_10920).
  Acetate => Acetyl-CoA. ATP + Acetate + CoA <=> AMP + Diphosphate + Acetyl-CoA (R00235, EC 6.2.1.1). Catalysed by acetyl-CoA synthetase: acs (ABIS04_11640).
  Ethanol <=> Acetaldehyde. Ethanol + NAD+ <=> Acetaldehyde + NADH + H+ (R00754, EC 1.1.1.1). Catalysed by S-(hydroxymethyl)glutathione dehydrogenase / alcohol dehydrogenase: ABIS04_19590; acetaldehyde dehydrogenase / alcohol dehydrogenase: adhE (ABIS04_09995); alcohol dehydrogenase: yiaY (ABIS04_05505).
  D-Glucose 1-phosphate <=> alpha-D-Glucose 6-phosphate (R00959, EC 5.4.2.2). Catalysed by phosphoglucomutase: pgm (ABIS04_09915).
  D-Glucose => alpha-D-Glucose 6-phosphate. Protein N(pi)-phospho-L-histidine + D-Glucose <=> Protein histidine + alpha-D-Glucose 6-phosphate (R02738, EC 2.7.1.199). Catalysed by sugar PTS system EIIA component: crr (ABIS04_08300); glucose PTS system EIICB or EIICBA component: ABIS04_12755.
  Salicin => Salicin 6-phosphate. Protein N(pi)-phospho-L-histidine + Salicin <=> Protein histidine + Salicin 6-phosphate (R04394, EC 2.7.1.-). Catalysed by sugar PTS system EIIA component: crr.
  Arbutin => Arbutin 6-phosphate. Protein N(pi)-phospho-L-histidine + Arbutin <=> Protein histidine + Arbutin 6-phosphate (R05132, EC 2.7.1.-). Catalysed by sugar PTS system EIIA component: crr.

## Modules complete in this genome
  Glycolysis, core module involving three-carbon compounds (M00002)
  Gluconeogenesis, oxaloacetate => fructose-6P (M00003)
  Pyruvate oxidation, pyruvate => acetyl-CoA (M00307)
